SRR9274990.asm1 (Gibbons-Lab/2021_microbiome_course_data): Tyrosine, Tryptophan, and Phenylalanine Metabolism
Organism: an organism or community that the file does not name
20 reactions and 23 genes.
The model file names no subsystems; reactions are grouped by the subsystem or pathway that their identifiers have in BiGG, VMH, KEGG or MetaCyc, so a group may be only a fragment of its pathway.

- D-Erythrose 4-phosphate + H2O + Phosphoenolpyruvate -> 2-Dehydro-3-deoxy-D-arabino-heptonate 7-phosphate + Phosphate in the cytosol. 3-deoxy-D-arabino-heptulosonate 7-phosphate synthetase (EC 2.5.1.54), encoded by k141_19_131 or k141_19_132.
- 2-Dehydro-3-deoxy-D-arabino-heptonate 7-phosphate -> 3-Dehydroquinate + Phosphate in the cytosol. 3-dehydroquinate synthase (EC 4.2.3.4), encoded by k141_36_96.
- 3-Dehydroquinate -> 3-Dehydroshikimate + H2O in the cytosol. 3-dehydroquinate dehydratase, irreversible (EC 4.2.1.10), encoded by k141_36_96 or k141_36_97 or k141_8_41.
- 3-Dehydroshikimate + H+ + NADPH <-> NADP+ + Shikimate in the cytosol. Shikimate dehydrogenase (EC 1.1.1.25, 1.1.1.282), encoded by k141_33_18 or k141_36_96.
- ATP + Shikimate -> ADP + H+ + Shikimate 5-phosphate in the cytosol. Shikimate kinase (EC 2.7.1.71), encoded by k141_36_96.
- Phosphoenolpyruvate + Shikimate 5-phosphate <-> 5-O-(1-Carboxyvinyl)-3-phosphoshikimate + Phosphate in the cytosol. 3-phosphoshikimate 1-carboxyvinyltransferase (EC 2.5.1.19), encoded by k141_36_96 or k141_66_15.
- 5-O-(1-Carboxyvinyl)-3-phosphoshikimate -> Chorismate + Phosphate in the cytosol. Chorismate synthase (EC 4.2.3.5), encoded by k141_36_95.
- Chorismate + L-Glutamine -> Anthranilate + L-Glutamate + H+ + Pyruvate in the cytosol. Anthranilate synthase (EC 4.1.3.27), encoded by k141_33_34 or k141_44_68 or (k141_33_34 and k141_44_68) or (k141_33_34 and k141_65_32).
- Anthranilate + 5-Phospho-alpha-D-ribose 1-diphosphate -> Diphosphate + N-(5-Phospho-D-ribosyl)anthranilate in the cytosol. Anthranilate phosphoribosyltransferase (EC 2.4.2.18), encoded by k141_33_34 or k141_44_68 or k141_65_32.
- N-(5-Phospho-D-ribosyl)anthranilate -> 1-(2-Carboxyphenylamino)-1-deoxy-D-ribulose 5-phosphate in the cytosol. Phosphoribosylanthranilate isomerase (irreversible) (EC 5.3.1.24), encoded by k141_3_9.
- 1-(2-Carboxyphenylamino)-1-deoxy-D-ribulose 5-phosphate + H+ -> C'-(3-Indolyl)-glycerol 3-phosphate + CO2 + H2O in the cytosol. Indole-3-glycerol-phosphate synthase (EC 4.1.1.48), encoded by k141_20_39 or k141_44_68.
- C'-(3-Indolyl)-glycerol 3-phosphate + L-Serine -> Glyceraldehyde 3-phosphate + H2O + L-Tryptophan in the cytosol. Tryptophan synthase (indoleglycerol phosphate) (EC 4.2.1.20), encoded by k141_20_38 or k141_20_39 or (k141_20_38 and k141_20_39).
- C'-(3-Indolyl)-glycerol 3-phosphate -> Glyceraldehyde 3-phosphate + Indole in the cytosol. Tryptophan synthase (indoleglycerol phosphate) (EC 4.1.2.8, 4.2.1.20), encoded by k141_20_38 or k141_20_39 or (k141_20_38 and k141_20_39).
- Indole + L-Serine -> H2O + L-Tryptophan in the cytosol. Tryptophan synthase (indole) (EC 4.2.1.122, 4.2.1.20), encoded by k141_20_39 or (k141_20_38 and k141_20_39).
- 2-Oxoglutarate + L-Phenylalanine <-> L-Glutamate + Phenylpyruvate in the cytosol. Phenylalanine transaminase (EC 2.6.1.1, 2.6.1.5, 2.6.1.57, 2.6.1.9), encoded by k141_28_33 or k141_31_21 or k141_33_10 or k141_44_28 or k141_6_33 or k141_8_5.
- 2-Oxoglutarate + L-Tyrosine <-> 3-(4-Hydroxyphenyl)pyruvate + L-Glutamate in the cytosol. Tyrosine transaminase (EC 2.6.1.1, 2.6.1.5, 2.6.1.57, 2.6.1.9), encoded by k141_31_21 or k141_33_10 or k141_44_28 or k141_6_33 or k141_8_5.
- 3-(4-Hydroxyphenyl)pyruvate + L-Glutamate -> 2-Oxoglutarate + L-Tyrosine in the cytosol. Tyrosine transaminase  irreversible (EC 2.6.1.1, 2.6.1.5, 2.6.1.57, 2.6.1.9), encoded by k141_28_33 or k141_8_5.
- Chorismate -> Prephenate in the cytosol. Chorismate mutase (EC 5.4.99.5), encoded by k141_19_64.
- NAD+ + Prephenate -> 3-(4-Hydroxyphenyl)pyruvate + CO2 + NADH in the cytosol. Prephenate dehydrogenase (EC 1.3.1.12), encoded by k141_19_64 or k141_24_66.
- H+ + Prephenate -> CO2 + H2O + Phenylpyruvate in the cytosol. Prephenate dehydratase (EC 4.2.1.51, 4.2.1.91), encoded by k141_24_67.